A KEGG organism pathway
Organism: Francisella tularensis subsp. novicida F6168 (Prokaryotes > Bacteria > other Gammaproteobacteria > Francisella)
The steps and any description are KEGG's general ones. This genome's genes are matched to them by orthology.

## Reactions
1-Hydroxymethylnaphthalene => 1-Naphthaldehyde. 1-Hydroxymethylnaphthalene + NAD+ <=> 1-Naphthaldehyde + NADH + H+ (R06917, EC 1.1.1.1). Catalysed by S-(hydroxymethyl)glutathione dehydrogenase / alcohol dehydrogenase: AS84_291.
(2-Naphthyl)methanol => 2-Naphthaldehyde. (2-Naphthyl)methanol + NAD+ <=> 2-Naphthaldehyde + NADH + H+ (R06927, EC 1.1.1.1). Catalysed by S-(hydroxymethyl)glutathione dehydrogenase / alcohol dehydrogenase: AS84_291.

Name of this pathway: Degradation of aromatic compounds - Francisella tularensis subsp. novicida F6168
KEGG pathway ftd01220
Class: Pathway map

Microorganisms are known to be capable of degrading diverse chemical substances including man-made chemicals in the environment that are mostly aromatic compounds. This diagram illustrates combination patterns of reaction modules for biodegradation of aromatic compounds, consisting of three main types of ring dihydroxylation modules, followed by meta- or ortho-cleavage modules, together with an optional preprocessing module for converting methyl group to carboxyl group on the aromatic ring.
